# Biosynthesis of amino acids - Halomicrobium mukohataei
KEGG pathway hmu01230
Organism: Halomicrobium mukohataei (Prokaryotes > Archaea > Methanobacteriota > Halomicrobium)
The steps and any description are KEGG's general ones. This genome's genes are matched to them by orthology.
Class: Pathway map

This map presents a modular architecture of the biosynthesis pathways of twenty amino acids, which may be viewed as consisting of the core part and its extensions. The core part is the KEGG module for conversion of three-carbon compounds from glyceraldehyde-3P to pyruvate, together with the pathways around serine and glycine. This KEGG module is the most conserved one in the KEGG MODULE database and is found in almost all the completely sequenced genomes. The extensions are the pathways containing the reaction modules RM001, RM033, RM032, and RM002 for biosynthesis of branched-chain amino acids (left) and basic amino acids (bottom), and the pathways for biosynthesis of histidine and aromatic amino acids (top right). It is interesting to note that the so-called essential amino acids that cannot be synthesized in human and other organisms generally appear in these extensions. Furthermore, the bottom extension of basic amino acids appears to be most divergent containing multiple pathways for lysine biosynthesis and multiple gene sets for arginine biosynthesis.

[Valine/isoleucine biosynthesis, pyruvate => valine / 2-oxobutanoate => isoleucine (module M00019, complete in this genome)]
1) Pyruvate => (S)-2-Acetolactate. (S)-2-Acetolactate + CO2 <=> 2 Pyruvate (R00226, EC 2.2.1.6). Catalysed by acetolactate synthase I/II/III large subunit: Hmuk_0325, Hmuk_2652; acetolactate synthase I/III small subunit: Hmuk_2653.
2) (S)-2-Acetolactate <=> 3-Hydroxy-3-methyl-2-oxobutanoic acid (R05071, EC 1.1.1.86). Catalysed by ketol-acid reductoisomerase: Hmuk_2654.
3) 3-Hydroxy-3-methyl-2-oxobutanoic acid => (R)-2,3-Dihydroxy-3-methylbutanoate. (R)-2,3-Dihydroxy-3-methylbutanoate + NADP+ <=> 3-Hydroxy-3-methyl-2-oxobutanoic acid + NADPH + H+ (R04440, EC 1.1.1.86). Catalysed by ketol-acid reductoisomerase: Hmuk_2654.
  Alternative to steps 2-3: (S)-2-Acetolactate => (R)-2,3-Dihydroxy-3-methylbutanoate. (R)-2,3-Dihydroxy-3-methylbutanoate + NADP+ <=> (S)-2-Acetolactate + NADPH + H+ (R04439, EC 1.1.1.86). Catalysed by ketol-acid reductoisomerase: Hmuk_2654.
4) (R)-2,3-Dihydroxy-3-methylbutanoate => 3-Methyl-2-oxobutanoic acid. (R)-2,3-Dihydroxy-3-methylbutanoate <=> 3-Methyl-2-oxobutanoic acid + H2O (R04441, EC 4.2.1.9). Catalysed by dihydroxy-acid dehydratase: Hmuk_1347.
5) 3-Methyl-2-oxobutanoic acid <=> L-Valine. L-Valine + 2-Oxoglutarate <=> 3-Methyl-2-oxobutanoic acid + L-Glutamate (R01214, EC 2.6.1.42). Catalysed by branched-chain amino acid aminotransferase: Hmuk_1109, Hmuk_2928.
6) New starting compound: 2-Oxobutanoate => (S)-2-Aceto-2-hydroxybutanoate. Pyruvate + 2-Oxobutanoate <=> (S)-2-Aceto-2-hydroxybutanoate + CO2 (R08648, EC 2.2.1.6). Catalysed by acetolactate synthase I/II/III large subunit: Hmuk_0325, Hmuk_2652; acetolactate synthase I/III small subunit: Hmuk_2653.
7) (S)-2-Aceto-2-hydroxybutanoate <=> (R)-3-Hydroxy-3-methyl-2-oxopentanoate (R05069, EC 1.1.1.86). Catalysed by ketol-acid reductoisomerase: Hmuk_2654.
8) (R)-3-Hydroxy-3-methyl-2-oxopentanoate => (R)-2,3-Dihydroxy-3-methylpentanoate. (R)-2,3-Dihydroxy-3-methylpentanoate + NADP+ <=> (R)-3-Hydroxy-3-methyl-2-oxopentanoate + NADPH + H+ (R05068, EC 1.1.1.86). Catalysed by ketol-acid reductoisomerase: Hmuk_2654.
9) (R)-2,3-Dihydroxy-3-methylpentanoate => (S)-3-Methyl-2-oxopentanoic acid. (R)-2,3-Dihydroxy-3-methylpentanoate <=> (S)-3-Methyl-2-oxopentanoic acid + H2O (R05070, EC 4.2.1.9). Catalysed by dihydroxy-acid dehydratase: Hmuk_1347.
10) (S)-3-Methyl-2-oxopentanoic acid <=> L-Isoleucine. L-Isoleucine + 2-Oxoglutarate <=> (S)-3-Methyl-2-oxopentanoic acid + L-Glutamate (R02199, EC 2.6.1.42). Catalysed by branched-chain amino acid aminotransferase: Hmuk_1109, Hmuk_2928.

[Histidine biosynthesis, PRPP => histidine (module M00026, complete in this genome)]
1) 5-Phospho-alpha-D-ribose 1-diphosphate => 1-(5-Phospho-D-ribosyl)-ATP. 1-(5-Phospho-D-ribosyl)-ATP + Diphosphate <=> ATP + 5-Phospho-alpha-D-ribose 1-diphosphate (R01071, EC 2.4.2.17). Catalysed by ATP phosphoribosyltransferase: Hmuk_0752.
2) 1-(5-Phospho-D-ribosyl)-ATP => Phosphoribosyl-AMP. 1-(5-Phospho-D-ribosyl)-ATP + H2O <=> Phosphoribosyl-AMP + Diphosphate (R04035, EC 3.6.1.31). Catalysed by phosphoribosyl-ATP pyrophosphohydrolase: Hmuk_0549.
3) Phosphoribosyl-AMP => 5-(5-Phospho-D-ribosylaminoformimino)-1-(5-phosphoribosyl)-imidazole-4-carboxamide. Phosphoribosyl-AMP + H2O <=> 5-(5-Phospho-D-ribosylaminoformimino)-1-(5-phosphoribosyl)-imidazole-4-carboxamide (R04037, EC 3.5.4.19). Catalysed by phosphoribosyl-AMP cyclohydrolase: Hmuk_0854.
4) 5-(5-Phospho-D-ribosylaminoformimino)-1-(5-phosphoribosyl)-imidazole-4-carboxamide <=> N-(5'-Phospho-D-1'-ribulosylformimino)-5-amino-1-(5''-phospho-D-ribosyl)-4-imidazolecarboxamide (R04640, EC 5.3.1.16). Catalysed by phosphoribosylformimino-5-aminoimidazole carboxamide ribotide isomerase: Hmuk_0859.
5) N-(5'-Phospho-D-1'-ribulosylformimino)-5-amino-1-(5''-phospho-D-ribosyl)-4-imidazolecarboxamide => D-erythro-1-(Imidazol-4-yl)glycerol 3-phosphate. N-(5'-Phospho-D-1'-ribulosylformimino)-5-amino-1-(5''-phospho-D-ribosyl)-4-imidazolecarboxamide + L-Glutamine <=> D-erythro-1-(Imidazol-4-yl)glycerol 3-phosphate + 1-(5'-Phosphoribosyl)-5-amino-4-imidazolecarboxamide + L-Glutamate (R04558, EC 4.3.2.10). Catalysed by imidazole glycerol-phosphate synthase subunit HisF: Hmuk_1964; imidazole glycerol-phosphate synthase subunit HisH: Hmuk_0716.
6) D-erythro-1-(Imidazol-4-yl)glycerol 3-phosphate => 3-(Imidazol-4-yl)-2-oxopropyl phosphate. D-erythro-1-(Imidazol-4-yl)glycerol 3-phosphate <=> 3-(Imidazol-4-yl)-2-oxopropyl phosphate + H2O (R03457, EC 4.2.1.19). Catalysed by imidazoleglycerol-phosphate dehydratase: Hmuk_0863.
7) 3-(Imidazol-4-yl)-2-oxopropyl phosphate => L-Histidinol phosphate. L-Histidinol phosphate + 2-Oxoglutarate <=> 3-(Imidazol-4-yl)-2-oxopropyl phosphate + L-Glutamate (R03243, EC 2.6.1.9). Catalysed by histidinol-phosphate aminotransferase: Hmuk_2375.
8) L-Histidinol phosphate => L-Histidinol. L-Histidinol phosphate + H2O <=> L-Histidinol + Orthophosphate (R03013, EC 3.1.3.15). Catalysed by histidinol-phosphatase (PHP family): Hmuk_1743.
9) L-Histidinol => L-Histidinal. L-Histidinol + NAD+ <=> L-Histidinal + NADH + H+ (R03012, EC 1.1.1.23). Catalysed by histidinol dehydrogenase: Hmuk_2450.
10) L-Histidinal => L-Histidine. L-Histidinal + H2O + NAD+ <=> L-Histidine + NADH + H+ (R01163, EC 1.1.1.23). Catalysed by histidinol dehydrogenase: Hmuk_2450.

[Glycolysis, core module involving three-carbon compounds (module M00002, complete in this genome)]
1) Glycerone phosphate <=> D-Glyceraldehyde 3-phosphate. D-Glyceraldehyde 3-phosphate <=> Glycerone phosphate (R01015, EC 5.3.1.1). Catalysed by triosephosphate isomerase (TIM): Hmuk_2370.
2) D-Glyceraldehyde 3-phosphate <=> 3-Phospho-D-glyceroyl phosphate. D-Glyceraldehyde 3-phosphate + Orthophosphate + NAD+ <=> 3-Phospho-D-glyceroyl phosphate + NADH + H+ (R01061, EC 1.2.1.12, 1.2.1.59). Catalysed by glyceraldehyde 3-phosphate dehydrogenase (phosphorylating): Hmuk_0659; glyceraldehyde-3-phosphate dehydrogenase (NAD(P)+) (phosphorylating): Hmuk_0529. Alternatively: D-Glyceraldehyde 3-phosphate + Orthophosphate + NADP+ <=> 3-Phospho-D-glyceroyl phosphate + NADPH + H+ (R01063, EC 1.2.1.59). Catalysed by glyceraldehyde-3-phosphate dehydrogenase (NAD(P)+) (phosphorylating): Hmuk_0529.
3) 3-Phospho-D-glyceroyl phosphate <=> 3-Phospho-D-glycerate. ATP + 3-Phospho-D-glycerate <=> ADP + 3-Phospho-D-glyceroyl phosphate (R01512, EC 2.7.2.3). Catalysed by phosphoglycerate kinase: Hmuk_0534.
4) 3-Phospho-D-glycerate <=> 2-Phospho-D-glycerate. 2-Phospho-D-glycerate <=> 3-Phospho-D-glycerate (R01518, EC 5.4.2.12). Catalysed by 2,3-bisphosphoglycerate-independent phosphoglycerate mutase: Hmuk_1492.
5) 2-Phospho-D-glycerate <=> Phosphoenolpyruvate. 2-Phospho-D-glycerate <=> Phosphoenolpyruvate + H2O (R00658, EC 4.2.1.11). Catalysed by enolase 1/2/3: Hmuk_2598.
6) Phosphoenolpyruvate => Pyruvate. ATP + Pyruvate <=> ADP + Phosphoenolpyruvate (R00200, EC 2.7.1.40). Catalysed by pyruvate kinase: Hmuk_2510.

[Tryptophan biosynthesis, chorismate => tryptophan (module M00023, complete in this genome)]
1) Chorismate => Anthranilate. Chorismate + Ammonia <=> Anthranilate + Pyruvate + H2O (R00985, EC 4.1.3.27). Catalysed by anthranilate synthase component I: Hmuk_1769, Hmuk_2930; anthranilate synthase component II: Hmuk_1768, Hmuk_2929. Alternatively: Chorismate + L-Glutamine <=> Anthranilate + Pyruvate + L-Glutamate (R00986, EC 4.1.3.27). Catalysed by anthranilate synthase component I: Hmuk_1769, Hmuk_2930; anthranilate synthase component II: Hmuk_1768, Hmuk_2929.
2) Anthranilate => N-(5-Phospho-D-ribosyl)anthranilate. N-(5-Phospho-D-ribosyl)anthranilate + Diphosphate <=> Anthranilate + 5-Phospho-alpha-D-ribose 1-diphosphate (R01073, EC 2.4.2.18). Catalysed by anthranilate phosphoribosyltransferase: Hmuk_1586, Hmuk_1771.
3) N-(5-Phospho-D-ribosyl)anthranilate <=> 1-(2-Carboxyphenylamino)-1-deoxy-D-ribulose 5-phosphate (R03509, EC 5.3.1.24). Catalysed by phosphoribosylanthranilate isomerase: Hmuk_1770.
4) 1-(2-Carboxyphenylamino)-1-deoxy-D-ribulose 5-phosphate => Indoleglycerol phosphate. 1-(2-Carboxyphenylamino)-1-deoxy-D-ribulose 5-phosphate <=> Indoleglycerol phosphate + CO2 + H2O (R03508, EC 4.1.1.48). Catalysed by indole-3-glycerol phosphate synthase: Hmuk_3039.
5) Indoleglycerol phosphate => L-Tryptophan. L-Serine + Indoleglycerol phosphate <=> L-Tryptophan + D-Glyceraldehyde 3-phosphate + H2O (R02722, EC 4.2.1.20). Catalysed by tryptophan synthase alpha chain: Hmuk_3037; tryptophan synthase beta chain: Hmuk_0583, Hmuk_3038.

[Threonine biosynthesis, aspartate => homoserine => threonine (module M00018, complete in this genome)]
1) L-Aspartate => 4-Phospho-L-aspartate. ATP + L-Aspartate <=> ADP + 4-Phospho-L-aspartate (R00480, EC 2.7.2.4). Catalysed by aspartate kinase: Hmuk_0758.
2) 4-Phospho-L-aspartate => L-Aspartate 4-semialdehyde. L-Aspartate 4-semialdehyde + Orthophosphate + NADP+ <=> 4-Phospho-L-aspartate + NADPH + H+ (R02291, EC 1.2.1.11). Catalysed by aspartate-semialdehyde dehydrogenase: Hmuk_2563.
3) L-Aspartate 4-semialdehyde => L-Homoserine. L-Homoserine + NAD+ <=> L-Aspartate 4-semialdehyde + NADH + H+ (R01773, EC 1.1.1.3). Catalysed by homoserine dehydrogenase: Hmuk_0498. Alternatively: L-Homoserine + NADP+ <=> L-Aspartate 4-semialdehyde + NADPH + H+ (R01775, EC 1.1.1.3). Catalysed by homoserine dehydrogenase: Hmuk_0498.
4) L-Homoserine => O-Phospho-L-homoserine. ATP + L-Homoserine <=> ADP + O-Phospho-L-homoserine (R01771, EC 2.7.1.39). Catalysed by homoserine kinase: Hmuk_1644.
5) O-Phospho-L-homoserine => L-Threonine. O-Phospho-L-homoserine + H2O <=> L-Threonine + Orthophosphate (R01466, EC 4.2.3.1). Catalysed by threonine synthase: Hmuk_0782, Hmuk_0841, Hmuk_2391, Hmuk_2884.

[Ornithine biosynthesis, mediated by LysW, glutamate => ornithine (module M00763, complete in this genome)]
1) L-Glutamate => LysW-L-glutamate. L-Glutamate + alpha-Aminoadipate carrier protein LysW + ATP <=> LysW-L-glutamate + ADP + Orthophosphate (R10929, EC 6.3.2.60). Catalysed by glutamate---[amino group carrier protein] ligase: Hmuk_0772.
2) LysW-L-glutamate => LysW-L-glutamyl 5-phosphate. LysW-L-glutamate + ATP <=> LysW-L-glutamyl 5-phosphate + ADP (R10930, EC 2.7.2.19). Catalysed by [amino group carrier protein]-L-2-aminoadipate/L-glutamate 6-kinase: Hmuk_0774.
3) LysW-L-glutamyl 5-phosphate => LysW-L-glutamate 5-semialdehyde. LysW-L-glutamyl 5-phosphate + NADPH + H+ <=> LysW-L-glutamate 5-semialdehyde + NADP+ + Orthophosphate (R10931, EC 1.2.1.106). Catalysed by [amino group carrier protein]-6-phospho-L-2-aminoadipate/5-phospho-L-glutamate reductase: Hmuk_0773.
4) LysW-L-glutamate 5-semialdehyde => LysW-L-ornithine. LysW-L-glutamate 5-semialdehyde + L-Glutamate <=> LysW-L-ornithine + 2-Oxoglutarate (R10932, EC 2.6.1.-). Catalysed by [amino-group carrier protein]-gamma-(L-lysyl/L-ornithyl)-L-glutamate aminotransferase: Hmuk_0775.
5) LysW-L-ornithine => L-Ornithine. LysW-L-ornithine + H2O <=> L-Ornithine + alpha-Aminoadipate carrier protein LysW (R10933, EC 3.5.1.132). Catalysed by [amino group carrier protein]-lysine/ornithine hydrolase: Hmuk_0776.

[Isoleucine biosynthesis, pyruvate => 2-oxobutanoate (module M00535, complete in this genome)]
1) Pyruvate => (R)-2-Methylmalate. Acetyl-CoA + Pyruvate + H2O <=> (R)-2-Methylmalate + CoA (R07399, EC 2.3.3.21). Catalysed by (R)-citramalate synthase: Hmuk_0025.
2) (R)-2-Methylmalate => 2-Methylmaleate. (R)-2-Methylmalate <=> 2-Methylmaleate + H2O (R03896, EC 4.2.1.35). Catalysed by 3-isopropylmalate/(R)-2-methylmalate dehydratase large subunit: Hmuk_2656; 3-isopropylmalate/(R)-2-methylmalate dehydratase small subunit: Hmuk_2657.
3) 2-Methylmaleate => D-erythro-3-Methylmalate. 2-Methylmaleate + H2O <=> D-erythro-3-Methylmalate (R03898, EC 4.2.1.35). Catalysed by 3-isopropylmalate/(R)-2-methylmalate dehydratase large subunit: Hmuk_2656; 3-isopropylmalate/(R)-2-methylmalate dehydratase small subunit: Hmuk_2657.
4) D-erythro-3-Methylmalate => 2-Oxobutanoate. 2-Oxobutanoate + CO2 + NADH + H+ <=> D-erythro-3-Methylmalate + NAD+ (R00994, EC 1.1.1.85). Catalysed by 3-isopropylmalate dehydrogenase: Hmuk_2659.

[Citrate cycle, first carbon oxidation, oxaloacetate => 2-oxoglutarate (module M00010, complete in this genome)]
1) Oxaloacetate + Acetyl-CoA => Citrate. Citrate + CoA <=> Acetyl-CoA + H2O + Oxaloacetate (R00351, EC 2.3.3.1, 2.3.3.5). Catalysed by citrate synthase: Hmuk_0837.
2) Citrate => Isocitrate. Citrate <=> cis-Aconitate + H2O (R01325, EC 4.2.1.3). Catalysed by aconitate hydratase: Hmuk_0597. Then: Isocitrate <=> cis-Aconitate + H2O (R01900, EC 4.2.1.3). Catalysed by aconitate hydratase: Hmuk_0597. Alternatively: Citrate <=> Isocitrate (R01324, EC 4.2.1.3). Catalysed by aconitate hydratase: Hmuk_0597.
3) Isocitrate => 2-Oxoglutarate. Isocitrate + NADP+ <=> Oxalosuccinate + NADPH + H+ (R01899, EC 1.1.1.42). Catalysed by isocitrate dehydrogenase: Hmuk_1506. Then: Oxalosuccinate <=> 2-Oxoglutarate + CO2 (R00268, EC 1.1.1.42). Catalysed by isocitrate dehydrogenase: Hmuk_1506. Alternatively: Isocitrate + NADP+ <=> 2-Oxoglutarate + CO2 + NADPH + H+ (R00267, EC 1.1.1.42). Catalysed by isocitrate dehydrogenase: Hmuk_1506.

[Proline biosynthesis, glutamate => proline (module M00015, complete in this genome)]
1) L-Glutamate => L-Glutamyl 5-phosphate. ATP + L-Glutamate <=> ADP + L-Glutamyl 5-phosphate (R00239, EC 2.7.2.11). Catalysed by glutamate 5-kinase: Hmuk_3393.
2) L-Glutamyl 5-phosphate => L-Glutamate 5-semialdehyde. L-Glutamate 5-semialdehyde + Orthophosphate + NADP+ <=> L-Glutamyl 5-phosphate + NADPH + H+ (R03313, EC 1.2.1.41). Catalysed by glutamate-5-semialdehyde dehydrogenase: Hmuk_3394.
3) L-Glutamate 5-semialdehyde => (S)-1-Pyrroline-5-carboxylate. L-Glutamate 5-semialdehyde <=> (S)-1-Pyrroline-5-carboxylate + H2O (R03314). Non-enzymatic.
4) (S)-1-Pyrroline-5-carboxylate => L-Proline. L-Proline + NADP+ <=> (S)-1-Pyrroline-5-carboxylate + NADPH + H+ (R01251, EC 1.5.1.2). Catalysed by pyrroline-5-carboxylate reductase: Hmuk_3392.

[Arginine biosynthesis, ornithine => arginine (module M00844, complete in this genome)]
1) Carbamoyl phosphate + L-Ornithine => L-Citrulline. Carbamoyl phosphate + L-Ornithine <=> Orthophosphate + L-Citrulline (R01398, EC 2.1.3.3). Catalysed by ornithine carbamoyltransferase: Hmuk_0777.
2) L-Citrulline + L-Aspartate => N-(L-Arginino)succinate. ATP + L-Citrulline + L-Aspartate <=> AMP + Diphosphate + N-(L-Arginino)succinate (R01954, EC 6.3.4.5). Catalysed by argininosuccinate synthase: Hmuk_0769.
3) N-(L-Arginino)succinate => L-Arginine + Fumarate. N-(L-Arginino)succinate <=> Fumarate + L-Arginine (R01086, EC 4.3.2.1). Catalysed by argininosuccinate lyase: Hmuk_0770.

[Cysteine biosynthesis, serine => cysteine (module M00021, complete in this genome)]
1) L-Serine => O-Acetyl-L-serine. L-Serine + Acetyl-CoA <=> O-Acetyl-L-serine + CoA (R00586, EC 2.3.1.30). Catalysed by serine O-acetyltransferase: Hmuk_2073.
2) O-Acetyl-L-serine + Hydrogen sulfide => L-Cysteine. O-Acetyl-L-serine + Hydrogen sulfide <=> L-Cysteine + Acetate (R00897, EC 2.5.1.47). Catalysed by cysteine synthase: Hmuk_1337, Hmuk_2310.

[Lysine biosynthesis, succinyl-DAP pathway, aspartate => lysine (module M00016, partly present)]
1) L-Aspartate => 4-Phospho-L-aspartate. Reaction R00480 (Hmuk_0758), as in step 1 of module M00018.
2) 4-Phospho-L-aspartate => L-Aspartate 4-semialdehyde. Reaction R02291 (Hmuk_2563), as in step 2 of module M00018.
3) L-Aspartate 4-semialdehyde => (2S,4S)-4-Hydroxy-2,3,4,5-tetrahydrodipicolinate. L-Aspartate 4-semialdehyde + Pyruvate <=> (2S,4S)-4-Hydroxy-2,3,4,5-tetrahydrodipicolinate + H2O (R10147, EC 4.3.3.7). Catalysed by 4-hydroxy-tetrahydrodipicolinate synthase: Hmuk_2117, Hmuk_3171.
4) (2S,4S)-4-Hydroxy-2,3,4,5-tetrahydrodipicolinate => 2,3,4,5-Tetrahydrodipicolinate. 2,3,4,5-Tetrahydrodipicolinate + NAD+ + H2O <=> (2S,4S)-4-Hydroxy-2,3,4,5-tetrahydrodipicolinate + NADH + H+ (R04198, EC 1.17.1.8). Catalysed by 4-hydroxy-tetrahydrodipicolinate reductase: Hmuk_3170. Alternatively: 2,3,4,5-Tetrahydrodipicolinate + NADP+ + H2O <=> (2S,4S)-4-Hydroxy-2,3,4,5-tetrahydrodipicolinate + NADPH + H+ (R04199, EC 1.17.1.8). Catalysed by 4-hydroxy-tetrahydrodipicolinate reductase: Hmuk_3170.
5) 2,3,4,5-Tetrahydrodipicolinate => N-Succinyl-2-L-amino-6-oxoheptanedioate. Succinyl-CoA + 2,3,4,5-Tetrahydrodipicolinate + H2O <=> CoA + N-Succinyl-2-L-amino-6-oxoheptanedioate (R04365, EC 2.3.1.117). Catalysed by 2,3,4,5-tetrahydropyridine-2,6-dicarboxylate N-succinyltransferase: Hmuk_3168.
6) N-Succinyl-2-L-amino-6-oxoheptanedioate => N-Succinyl-LL-2,6-diaminoheptanedioate. Reaction R04475. No gene is listed for this step.
7) N-Succinyl-LL-2,6-diaminoheptanedioate => LL-2,6-Diaminoheptanedioate. N-Succinyl-LL-2,6-diaminoheptanedioate + H2O <=> Succinate + LL-2,6-Diaminoheptanedioate (R02734, EC 3.5.1.18). Catalysed by succinyl-diaminopimelate desuccinylase: Hmuk_3165.
8) LL-2,6-Diaminoheptanedioate => meso-2,6-Diaminoheptanedioate. Reaction R02735. No gene is listed for this step.
9) meso-2,6-Diaminoheptanedioate => L-Lysine. meso-2,6-Diaminoheptanedioate <=> L-Lysine + CO2 (R00451, EC 4.1.1.20). Catalysed by diaminopimelate decarboxylase: Hmuk_3166.

[Methionine biosynthesis, aspartate => homoserine => methionine (module M00017, partly present)]
1) L-Aspartate => 4-Phospho-L-aspartate. Reaction R00480 (Hmuk_0758), as in step 1 of module M00018.
2) 4-Phospho-L-aspartate => L-Aspartate 4-semialdehyde. Reaction R02291 (Hmuk_2563), as in step 2 of module M00018.
3) L-Aspartate 4-semialdehyde => L-Homoserine. Reaction R01773 (Hmuk_0498), as in step 3 of module M00018. Alternatively: Reaction R01775 (Hmuk_0498), as in step 3 of module M00018.
4) L-Homoserine => O-Succinyl-L-homoserine. Succinyl-CoA + L-Homoserine <=> CoA + O-Succinyl-L-homoserine (R01777, EC 2.3.1.46). Catalysed by homoserine O-acetyltransferase/O-succinyltransferase: Hmuk_1097.
5) O-Succinyl-L-homoserine => L-Cystathionine. Reaction R03260. No gene is listed for this step.
6) From the product of step 3: L-Homoserine => O-Phospho-L-homoserine. Reaction R01771 (Hmuk_1644), as in step 4 of module M00018.
7) O-Phospho-L-homoserine => L-Cystathionine. Reaction R13363. No gene is listed for this step.
8) L-Cystathionine => L-Homocysteine. Reaction R01286. No gene is listed for this step.
9) L-Homocysteine => L-Methionine. 5-Methyltetrahydropteroyltri-L-glutamate + L-Homocysteine <=> Tetrahydropteroyltri-L-glutamate + L-Methionine (R04405, EC 2.1.1.14). Catalysed by 5-methyltetrahydropteroyltriglutamate--homocysteine methyltransferase: Hmuk_2667, Hmuk_2668.

[Shikimate pathway, phosphoenolpyruvate + erythrose-4P => chorismate (module M00022, partly present)]
1) Phosphoenolpyruvate + D-Erythrose 4-phosphate => 2-Dehydro-3-deoxy-D-arabino-heptonate 7-phosphate. Reaction R01826. No gene is listed for this step.
2) 2-Dehydro-3-deoxy-D-arabino-heptonate 7-phosphate => 3-Dehydroquinate. Reaction R03083. No gene is listed for this step.
3) 3-Dehydroquinate => 3-Dehydroshikimate. 3-Dehydroquinate <=> 3-Dehydroshikimate + H2O (R03084, EC 4.2.1.10). Catalysed by 3-dehydroquinate dehydratase I: Hmuk_3033.
4) 3-Dehydroshikimate => Shikimate. Shikimate + NADP+ <=> 3-Dehydroshikimate + NADPH + H+ (R02413, EC 1.1.1.25). Catalysed by shikimate dehydrogenase: Hmuk_2932.
5) Shikimate => Shikimate 3-phosphate. ATP + Shikimate <=> ADP + Shikimate 3-phosphate (R02412, EC 2.7.1.71). Catalysed by shikimate kinase: Hmuk_2348.
6) Shikimate 3-phosphate => 5-O-(1-Carboxyvinyl)-3-phosphoshikimate. Phosphoenolpyruvate + Shikimate 3-phosphate <=> Orthophosphate + 5-O-(1-Carboxyvinyl)-3-phosphoshikimate (R03460, EC 2.5.1.19). Catalysed by 3-phosphoshikimate 1-carboxyvinyltransferase: Hmuk_2641.
7) 5-O-(1-Carboxyvinyl)-3-phosphoshikimate => Chorismate. 5-O-(1-Carboxyvinyl)-3-phosphoshikimate <=> Chorismate + Orthophosphate (R01714, EC 4.2.3.5). Catalysed by chorismate synthase: Hmuk_2640.

[Lysine biosynthesis, mediated by LysW, 2-aminoadipate => lysine (module M00031, partly present)]
1) L-2-Aminoadipate => LysW-gamma-L-alpha-aminoadipate. Reaction R09775. No gene is listed for this step.
2) LysW-gamma-L-alpha-aminoadipate => LysW-gamma-L-alpha-aminoadipyl 6-phosphate. LysW-gamma-L-alpha-aminoadipate + ATP <=> LysW-gamma-L-alpha-aminoadipyl 6-phosphate + ADP (R09776, EC 2.7.2.17). Catalysed by [amino group carrier protein]-L-2-aminoadipate/L-glutamate 6-kinase: Hmuk_0774.
3) LysW-gamma-L-alpha-aminoadipyl 6-phosphate => LysW-gamma-L-alpha-aminoadipate 6-semialdehyde. LysW-gamma-L-alpha-aminoadipyl 6-phosphate + NADPH + H+ <=> LysW-gamma-L-alpha-aminoadipate 6-semialdehyde + NADP+ + Orthophosphate (R09777, EC 1.2.1.103). Catalysed by [amino group carrier protein]-6-phospho-L-2-aminoadipate/5-phospho-L-glutamate reductase: Hmuk_0773.
4) LysW-gamma-L-alpha-aminoadipate 6-semialdehyde => LysW-gamma-L-lysine. LysW-gamma-L-alpha-aminoadipate 6-semialdehyde + L-Glutamate <=> LysW-gamma-L-lysine + 2-Oxoglutarate (R09778, EC 2.6.1.118). Catalysed by [amino-group carrier protein]-gamma-(L-lysyl/L-ornithyl)-L-glutamate aminotransferase: Hmuk_0775.
5) LysW-gamma-L-lysine => L-Lysine. LysW-gamma-L-lysine + H2O <=> L-Lysine + alpha-Aminoadipate carrier protein LysW (R09779, EC 3.5.1.130). Catalysed by [amino group carrier protein]-lysine/ornithine hydrolase: Hmuk_0776.

[Phenylalanine biosynthesis, chorismate => phenylpyruvate => phenylalanine (module M00024, partly present)]
1) Chorismate <=> Prephenate (R01715, EC 5.4.99.5). Catalysed by chorismate mutase: Hmuk_2349.
2) Prephenate => Phenylpyruvate. Prephenate <=> Phenylpyruvate + H2O + CO2 (R01373, EC 4.2.1.51). Catalysed by prephenate dehydratase: Hmuk_0983.
3) Phenylpyruvate => L-Phenylalanine. L-Phenylalanine + 2-Oxoglutarate <=> Phenylpyruvate + L-Glutamate (R00694, EC 2.6.1.1, 2.6.1.9). Catalysed by aspartate aminotransferase: Hmuk_1911, Hmuk_2821, Hmuk_2962; histidinol-phosphate aminotransferase: Hmuk_2375.

[Tyrosine biosynthesis, chorismate => HPP => tyrosine (module M00025, partly present)]
1) Chorismate => Prephenate. Reaction R01715 (Hmuk_2349), as in step 1 of module M00024.
2) Prephenate => 3-(4-Hydroxyphenyl)pyruvate. Prephenate + NAD+ <=> 3-(4-Hydroxyphenyl)pyruvate + CO2 + NADH + H+ (R01728, EC 1.3.1.12). Catalysed by prephenate dehydrogenase: Hmuk_2357.
3) 3-(4-Hydroxyphenyl)pyruvate => L-Tyrosine. L-Tyrosine + 2-Oxoglutarate <=> 3-(4-Hydroxyphenyl)pyruvate + L-Glutamate (R00734, EC 2.6.1.1, 2.6.1.9). Catalysed by aspartate aminotransferase: Hmuk_1911, Hmuk_2821, Hmuk_2962; histidinol-phosphate aminotransferase: Hmuk_2375.

[Serine biosynthesis, glycerate-3P => serine (module M00020, partly present)]
1) 3-Phospho-D-glycerate <=> 3-Phosphonooxypyruvate. 3-Phospho-D-glycerate + NAD+ <=> 3-Phosphonooxypyruvate + NADH + H+ (R01513, EC 1.1.1.95). Catalysed by D-3-phosphoglycerate dehydrogenase / 2-oxoglutarate reductase: Hmuk_0199, Hmuk_0793.
2) 3-Phosphonooxypyruvate <=> O-Phospho-L-serine. Reaction R04173. No gene is listed for this step.
3) O-Phospho-L-serine => L-Serine. O-Phospho-L-serine + H2O <=> L-Serine + Orthophosphate (R00582, EC 3.1.3.3). Catalysed by phosphoserine phosphatase: Hmuk_0821.

[Further reactions]
  N-Acetyl-L-citrulline => L-Citrulline. N-Acetyl-L-citrulline + H2O <=> Acetate + L-Citrulline (R09107, EC 3.5.1.16). Catalysed by acetylornithine deacetylase: Hmuk_0287.
  L-Threonine => 2-Oxobutanoate. L-Threonine <=> 2-Oxobutanoate + Ammonia (R00996, EC 4.3.1.19). Catalysed by threonine dehydratase: Hmuk_0834, Hmuk_3238.
  L-Methionine => S-Adenosyl-L-methionine. Orthophosphate + Diphosphate + S-Adenosyl-L-methionine <=> ATP + L-Methionine + H2O (R00177, EC 2.5.1.6). Catalysed by S-adenosylmethionine synthetase: Hmuk_2306.
  N-Acetylornithine => L-Ornithine. N-Acetylornithine + H2O <=> Acetate + L-Ornithine (R00669, EC 3.5.1.16). Catalysed by acetylornithine deacetylase: Hmuk_0287.
  L-Arginine => L-Ornithine + Urea. L-Arginine + H2O <=> L-Ornithine + Urea (R00551, EC 3.5.3.1). Catalysed by arginase: Hmuk_2733.
  D-Ribulose 5-phosphate <=> D-Ribose 5-phosphate. D-Ribose 5-phosphate <=> D-Ribulose 5-phosphate (R01056, EC 5.3.1.6). Catalysed by ribose 5-phosphate isomerase A: Hmuk_1135.
  D-Fructose 1,6-bisphosphate <=> D-Glyceraldehyde 3-phosphate. D-Fructose 1,6-bisphosphate <=> Glycerone phosphate + D-Glyceraldehyde 3-phosphate (R01068, EC 4.1.2.13). Catalysed by fructose-bisphosphate aldolase, class I: Hmuk_2663, Hmuk_2911; fructose-bisphosphate aldolase / 2-amino-3,7-dideoxy-D-threo-hept-6-ulosonate synthase: Hmuk_3036.
  L-Arogenate => L-Phenylalanine. L-Arogenate <=> L-Phenylalanine + H2O + CO2 (R00691, EC 4.2.1.51). Catalysed by prephenate dehydratase: Hmuk_0983.
  D-Ribose 5-phosphate => 5-Phospho-alpha-D-ribose 1-diphosphate. ATP + D-Ribose 5-phosphate <=> AMP + 5-Phospho-alpha-D-ribose 1-diphosphate (R01049, EC 2.7.6.1). Catalysed by ribose-phosphate pyrophosphokinase: Hmuk_0911.
  L-Aspartate 4-semialdehyde => L-2,4-Diaminobutanoate. L-Glutamate + L-Aspartate 4-semialdehyde <=> 2-Oxoglutarate + L-2,4-Diaminobutanoate (R06977, EC 2.6.1.76). Catalysed by diaminobutyrate-2-oxoglutarate transaminase: Hmuk_3329.
  3-Methyl-2-oxobutanoic acid => alpha-Isopropylmalate. alpha-Isopropylmalate + CoA <=> Acetyl-CoA + 3-Methyl-2-oxobutanoic acid + H2O (R01213, EC 2.3.3.13). Catalysed by 2-isopropylmalate synthase: Hmuk_2651.
  alpha-Isopropylmalate => (2R,3S)-3-Isopropylmalate. (2R,3S)-3-Isopropylmalate <=> alpha-Isopropylmalate (R10170, EC 4.2.1.33). Catalysed by 3-isopropylmalate/(R)-2-methylmalate dehydratase large subunit: Hmuk_2656; 3-isopropylmalate/(R)-2-methylmalate dehydratase small subunit: Hmuk_2657.
  (2R,3S)-3-Isopropylmalate => 4-Methyl-2-oxopentanoate. (2R,3S)-3-Isopropylmalate + NAD+ <=> 4-Methyl-2-oxopentanoate + CO2 + NADH + H+ (R10052, EC 1.1.1.85). Catalysed by 3-isopropylmalate dehydrogenase: Hmuk_2659.
  L-Aspartate <=> Oxaloacetate. L-Aspartate + 2-Oxoglutarate <=> Oxaloacetate + L-Glutamate (R00355, EC 2.6.1.1). Catalysed by aspartate aminotransferase: Hmuk_1911, Hmuk_2821, Hmuk_2962.
  L-Aspartate => L-Asparagine. ATP + L-Aspartate + L-Glutamine + H2O <=> AMP + Diphosphate + L-Asparagine + L-Glutamate (R00578, EC 6.3.5.4). Catalysed by asparagine synthase (glutamine-hydrolysing): Hmuk_1987.
  L-Glutamate => L-Glutamine. ATP + L-Glutamate + Ammonia <=> ADP + Orthophosphate + L-Glutamine (R00253, EC 6.3.1.2). Catalysed by glutamine synthetase: Hmuk_0709.
  L-Threonine <=> Glycine. L-Threonine <=> Glycine + Acetaldehyde (R00751, EC 4.1.2.48). Catalysed by threonine aldolase: Hmuk_2053.
  Glycine <=> L-Serine. 5,10-Methylenetetrahydrofolate + Glycine + H2O <=> Tetrahydrofolate + L-Serine (R00945, EC 2.1.2.1). Catalysed by glycine hydroxymethyltransferase: Hmuk_2216, Hmuk_2892.
  L-Serine => Pyruvate. L-Serine <=> Pyruvate + Ammonia (R00220, EC 4.3.1.19). Catalysed by threonine dehydratase: Hmuk_0834, Hmuk_3238.
  (S)-1-Pyrroline-5-carboxylate => L-Proline. L-Proline + NAD+ <=> (S)-1-Pyrroline-5-carboxylate + NADH + H+ (R01248, EC 1.5.1.2). Catalysed by pyrroline-5-carboxylate reductase: Hmuk_3392.
  O-Phospho-L-serine => L-Cysteine. O-Phospho-L-serine + Hydrogen sulfide <=> L-Cysteine + Orthophosphate (R07274, EC 2.5.1.47). Catalysed by cysteine synthase: Hmuk_1337, Hmuk_2310.
  L-Histidinol => L-Histidine. L-Histidinol + 2 NAD+ + H2O <=> L-Histidine + 2 NADH + 2 H+ (R01158, EC 1.1.1.23). Catalysed by histidinol dehydrogenase: Hmuk_2450.
  L-Leucine <=> 4-Methyl-2-oxopentanoate. L-Leucine + 2-Oxoglutarate <=> 4-Methyl-2-oxopentanoate + L-Glutamate (R01090, EC 2.6.1.42). Catalysed by branched-chain amino acid aminotransferase: Hmuk_1109, Hmuk_2928.

[Modules complete in this genome]
  Valine/isoleucine biosynthesis, pyruvate => valine / 2-oxobutanoate => isoleucine (M00019)
  Cysteine biosynthesis, serine => cysteine (M00021)
  Tryptophan biosynthesis, chorismate => tryptophan (M00023)
  Histidine biosynthesis, PRPP => histidine (M00026)
  Citrate cycle, first carbon oxidation, oxaloacetate => 2-oxoglutarate (M00010)
  Glycolysis, core module involving three-carbon compounds (M00002)
  PRPP biosynthesis, ribose-5P => PRPP (M00005)
  Proline biosynthesis, glutamate => proline (M00015)
  Threonine biosynthesis, aspartate => homoserine => threonine (M00018)
  Ornithine biosynthesis, mediated by LysW, glutamate => ornithine (M00763)
  Isoleucine biosynthesis, pyruvate => 2-oxobutanoate (M00535)
  Isoleucine biosynthesis, threonine => 2-oxobutanoate => isoleucine (M00570)
  Leucine biosynthesis, 2-oxoisovalerate => 2-oxoisocaproate (M00432)
  Arginine biosynthesis, ornithine => arginine (M00844)
